Pathway: Methane metabolism - Sphingopyxis sp. USTB-05
KEGG pathway spus00680
Organism: Sphingopyxis sp. USTB-05 (Prokaryotes > Bacteria > Alphaproteobacteria > Sphingopyxis)
The steps and any description are KEGG's general ones. This genome's genes are matched to them by orthology.
Class: Metabolism > Energy metabolism

Methane is metabolized principally by methanotrophs and methanogens in the global carbon cycle. Methanotrophs consume methane as the only source of carbon, while methanogens produce methane as a metabolic byproduct. Methylotrophs, which are microorganisms that can obtain energy for growth by oxidizing one-carbon compounds, such as methanol and methane, are situated between methanotrophs and methanogens. Methanogens can obtain energy for growth by converting a limited number of substrates to methane under anaerobic conditions. Three types of methanogenic pathways are known: CO2 to methane, methanol to methane, and acetate to methane. Methanogens use 2-mercaptoethanesulfonate (CoM; coenzyme M) as the terminal methyl carrier in methanogenesis and have four enzymes for CoM biosynthesis. Coenzyme B-Coenzyme M heterodisulfide reductase (Hdr), requiring for the final reaction steps of methanogenic pathway, is divided into two types: cytoplasmic HdrABC in most methanogens and membrane-bound HdrED in Methanosarcina species. In methanotrophs and methyltrophs methane is oxidized to form formaldehyde, which is at the diverging point for further oxidation to CO2 for energy source and assimilation for biosynthesis. There are three pathways that convert formaldehyde to C2 or C3 compounds: serine pathway, ribulose monophosphate pathway, and xylulose monophosphate pathway. The first two pathways are found in prokaryotes and the third is found in yeast. As a special case of methylotrophs, various amines can be used as carbon sources in trimethylamine metabolism.

## Serine biosynthesis, glycerate-3P => serine (module M00020, complete in this genome)
(1) 3-Phospho-D-glycerate => 3-Phosphonooxypyruvate. 3-Phospho-D-glycerate + NAD+ <=> 3-Phosphonooxypyruvate + NADH + H+ (R01513, EC 1.1.1.95). Catalysed by D-3-phosphoglycerate dehydrogenase / 2-oxoglutarate reductase: serA (KEC45_03250).
(2) 3-Phosphonooxypyruvate => O-Phospho-L-serine. O-Phospho-L-serine + 2-Oxoglutarate <=> 3-Phosphonooxypyruvate + L-Glutamate (R04173, EC 2.6.1.52). Catalysed by phosphoserine aminotransferase: KEC45_03255.
(3) O-Phospho-L-serine => L-Serine. O-Phospho-L-serine + H2O <=> L-Serine + Orthophosphate (R00582, EC 3.1.3.3). Catalysed by phosphoserine phosphatase: serB (KEC45_11980).

## Formaldehyde assimilation, serine pathway (module M00346, partly present)
(1) Glycine => L-Serine. 5,10-Methylenetetrahydrofolate + Glycine + H2O <=> Tetrahydrofolate + L-Serine (R00945, EC 2.1.2.1). Catalysed by glycine hydroxymethyltransferase: KEC45_06020.
(2) L-Serine => Hydroxypyruvate. Reaction R00588. No gene is listed for this step.
(3) Hydroxypyruvate => D-Glycerate. Reaction R01388. No gene is listed for this step.
(4) D-Glycerate => 2-Phospho-D-glycerate. D-Glycerate + ATP <=> 2-Phospho-D-glycerate + ADP (R08572, EC 2.7.1.165). Catalysed by glycerate 2-kinase: KEC45_00040.
(5) 2-Phospho-D-glycerate <=> Phosphoenolpyruvate. 2-Phospho-D-glycerate <=> Phosphoenolpyruvate + H2O (R00658, EC 4.2.1.11). Catalysed by enolase 1/2/3: eno (KEC45_04975), eno (KEC45_06155).
(6) Phosphoenolpyruvate => Oxaloacetate. Orthophosphate + Oxaloacetate <=> H2O + Phosphoenolpyruvate + CO2 (R00345, EC 4.1.1.31). Catalysed by phosphoenolpyruvate carboxylase: ppc (KEC45_20020).
(7) Oxaloacetate => (S)-Malate. (S)-Malate + NAD+ <=> Oxaloacetate + NADH + H+ (R00342, EC 1.1.1.37). Catalysed by malate dehydrogenase: mdh (KEC45_01050).
(8) (S)-Malate => L-Malyl-CoA. Reaction R01256. No gene is listed for this step.
(9) L-Malyl-CoA => Glyoxylate. Reaction R00473. No gene is listed for this step.
(10) Glyoxylate => Glycine. Reaction R00588. No gene is listed for this step.

## Further reactions
- Acetate <=> Acetyl-CoA. ATP + Acetate + CoA <=> AMP + Diphosphate + Acetyl-CoA (R00235, EC 6.2.1.1). Catalysed by acetyl-CoA synthetase: acs (KEC45_14295).
- (2R)-3-Sulfolactate => 3-Sulfopyruvate. (2R)-3-Sulfolactate + NAD+ <=> 3-Sulfopyruvate + NADH + H+ (R07136, EC 1.1.1.37). Catalysed by malate dehydrogenase: mdh.
- Glycerone phosphate <=> D-Fructose 1,6-bisphosphate. D-Fructose 1,6-bisphosphate <=> Glycerone phosphate + D-Glyceraldehyde 3-phosphate (R01068, EC 4.1.2.13). Catalysed by fructose-bisphosphate aldolase, class I: KEC45_09205.
- D-Fructose 1,6-bisphosphate => D-Fructose 6-phosphate. D-Fructose 1,6-bisphosphate + H2O <=> D-Fructose 6-phosphate + Orthophosphate (R00762, EC 3.1.3.11). Catalysed by fructose-1,6-bisphosphatase II / sedoheptulose-1,7-bisphosphatase: glpX (KEC45_17655).
- L-Serine => 5,10-Methylenetetrahydromethanopterin. L-Serine + 5,6,7,8-Tetrahydromethanopterin <=> 5,10-Methylenetetrahydromethanopterin + Glycine + H2O (R09099, EC 2.1.2.1). Catalysed by glycine hydroxymethyltransferase: KEC45_06020.
- 2-Phospho-D-glycerate <=> 3-Phospho-D-glycerate (R01518, EC 5.4.2.11). Catalysed by 2,3-bisphosphoglycerate-dependent phosphoglycerate mutase: gpmA (KEC45_19180).
- Formate => CO2. Formate + NAD+ <=> H+ + CO2 + NADH (R00519, EC 1.17.1.9). Catalysed by formate dehydrogenase major subunit: fdhF (KEC45_01845); formate dehydrogenase iron-sulfur subunit: KEC45_01830; formate dehydrogenase subunit delta: KEC45_01850; formate dehydrogenase subunit gamma: KEC45_01825.
- Coenzyme F420 => Coenzyme F420-3. ATP + Coenzyme F420 + L-Glutamate <=> ADP + Coenzyme F420-3 + Orthophosphate (R09401, EC 6.3.2.32). Catalysed by gamma-F420-2:alpha-L-glutamate ligase: KEC45_05845.
- S-(Hydroxymethyl)glutathione => S-Formylglutathione. S-(Hydroxymethyl)glutathione + NAD+ <=> S-Formylglutathione + NADH + H+ (R06983, EC 1.1.1.284). Catalysed by S-(hydroxymethyl)glutathione dehydrogenase / alcohol dehydrogenase: KEC45_01815, KEC45_14400, KEC45_19980.
- S-Formylglutathione => Formate. S-Formylglutathione + H2O <=> Formate + Glutathione (R00527, EC 3.1.2.12). Catalysed by S-formylglutathione hydrolase: fghA (KEC45_01820), fghA (KEC45_14380).
- N-Methyl-L-glutamate => Formaldehyde. N-Methyl-L-glutamate + Acceptor + H2O <=> L-Glutamate + Formaldehyde + Reduced acceptor (R00609, EC 1.5.99.5). Catalysed by methylglutamate dehydrogenase subunit A: KEC45_01320; methylglutamate dehydrogenase subunit B: KEC45_01325, KEC45_02045; methylglutamate dehydrogenase subunit C: KEC45_01330; methylglutamate dehydrogenase subunit D: KEC45_01335.

## Compounds on the reference map, across all species
CO2; Pyruvate; Acetyl-CoA; Acetate; Oxaloacetate; Glycine; Glyoxylate; Formate; L-Serine; Formaldehyde; Phosphoenolpyruvate; L-Tyrosine; D-Fructose 6-phosphate; Tetrahydrofolate; Glycerone phosphate; D-Glyceraldehyde 3-phosphate; Methanol; 5,10-Methylenetetrahydrofolate; (S)-Malate; Hydroxypyruvate; Glycerone; 3-Phospho-D-glycerate; D-Ribulose 5-phosphate; Methylamine; Acetyl phosphate; D-Xylulose 5-phosphate; CO; D-Glycerate; 2-Oxoadipate; D-Fructose 1,6-bisphosphate; Tyramine; Dimethylamine; Trimethylamine; Sulfoacetaldehyde; 2-Phospho-D-glycerate; Methanofuran; Coenzyme F420; Formylmethanofuran; O-Phospho-L-serine; S-Formylglutathione; N-Methyl-L-glutamate; Reduced coenzyme F420; Trimethylamine N-oxide; 5,6,7,8-Tetrahydromethanopterin; 5-Formyl-5,6,7,8-tetrahydromethanopterin; Methane; 3-Phosphonooxypyruvate; Coenzyme M; 2-(Methylthio)ethanesulfonate; 5,10-Methenyltetrahydromethanopterin; L-Malyl-CoA; 5,10-Methylenetetrahydromethanopterin; 5-Methyl-5,6,7,8-tetrahydromethanopterin; Coenzyme B; 5-Amino-6-(1-D-ribitylamino)uracil; Coenzyme M 7-mercaptoheptanoylthreonine-phosphate heterodisulfide; 3-Sulfopyruvate; D-arabino-Hex-3-ulose 6-phosphate; (2R)-O-Phospho-3-sulfolactate; (2R)-3-Sulfolactate; S-(Hydroxymethyl)glutathione; (R)-(Homo)2-citrate; 2-Oxopimelate; 2-Oxosuberate; 7-Oxoheptanoic acid; 7-Mercaptoheptanoic acid; 7-Mercaptoheptanoylthreonine; (-)-threo-Iso(homo)2-citrate; (R)-(Homo)3-citrate; (-)-threo-Iso(homo)3-citrate; 5-Methyl-H4SPT; Tetrahydrosarcinapterin; Coenzyme F420-3; Coenzyme F420-1; Coenzyme F420-0; 7,8-Didemethyl-8-hydroxy-5-deazariboflavin; (2S)-Lactyl-2-diphospho-5'-guanosine; (2S)-2-Phospholactate; cis-(Homo)2-aconitate; cis-(Homo)3-aconitate; gamma-Glutamyltyramine; (5-Formylfuran-3-yl)methyl phosphate; [5-(Aminomethyl)furan-3-yl]methyl phosphate; [5-(Aminomethyl)furan-3-yl]methyl diphosphate; (4-{4-[2-(gamma-L-Glutamylamino)ethyl]phenoxymethyl}furan-2-yl)methanamine; 5-Amino-5-(4-hydroxybenzyl)-6-(D-ribitylimino)-5,6-dihydrouracil; Dehydro coenzyme F420-0; Enolpyruvoyl-2-diphospho-5'-guanosine

## Modules complete in this genome
- Serine biosynthesis, glycerate-3P => serine (M00020)

## Related pathways
- Glycolysis / Gluconeogenesis; Pentose phosphate pathway; Glycine, serine and threonine metabolism; Lysine biosynthesis; Glyoxylate and dicarboxylate metabolism; Other carbon fixation pathways; Riboflavin metabolism; Folate biosynthesis; Nitrogen metabolism; Sulfur metabolism
